Nucleotide excision repair - Chelativorans sp. BNC1
KEGG pathway mes03420
Organism: Chelativorans sp. BNC1 (Prokaryotes > Bacteria > Alphaproteobacteria > Chelativorans)
Genes are placed on KEGG's reference pathway by orthology. The organism may not use every step.
Class: Genetic Information Processing > Replication and repair

Genes:
  Meso_1702: transcription-repair coupling factor [K03723; EC 5.6.2.4]
  Meso_1396: Excinuclease ABC subunit A [K03701]
  Meso_2132: Excinuclease ABC subunit B [K03702]
  Meso_1975: Excinuclease ABC subunit C [K03703]
  Meso_0546: UvrD/REP helicase [K03657; EC 5.6.2.4]
  Meso_1988: ATP-dependent DNA helicase, Rep family [K03657; EC 5.6.2.4]
  Meso_3945: DNA polymerase I [K02335; EC 2.7.7.7]
  Meso_1997: DNA ligase, NAD-dependent [K01972; EC 6.5.1.2]
